Alanine, aspartate and glutamate metabolism in Lactobacillus acetotolerans DSM 20749 = JCM 3825
Subsystem of Lactobacillus acetotolerans DSM 20749 = JCM 3825 (Tjmoutinho/Lactobacillus), a genome-scale metabolic model of Lactobacillus acetotolerans DSM 20749 = JCM 3825. It holds 7 reactions and 11 genes.
The model file names no subsystems; reactions are grouped by the subsystem or pathway that their identifiers have in BiGG, VMH, KEGG or MetaCyc, so a group may be only a fragment of its pathway.

1. Succinate-semialdehyde:NADP+ oxidoreductase (rxn00509_c), EC 1.2.1.16, 1.2.1.79
   H2O + NADP + 4-Oxobutanoate → NADPH + Succinate + 2 H+  (cytosol)
   Genes: 1423714_._3_._peg_._2579

2. N-Acetyl-L-aspartate amidohydrolase (rxn00345_c), EC 3.5.1.15
   H2O + N-Acetyl-L-aspartate ⇌ Acetate + L-Aspartate  (cytosol)
   Genes: 1423714_._3_._peg_._892

3. L-aspartate:L-glutamine amido-ligase (AMP-forming) (rxn00416_c), EC 6.3.5.4
   H2O + ATP + L-Aspartate + L-Glutamine → PPi + AMP + L-Glutamate + 2 H+ + L-Asparagine  (cytosol)
   Genes: 1423714_._3_._peg_._2097 or 1423714_._3_._peg_._2098 or 1423714_._3_._peg_._2099

4. L-Glutamate:ammonia ligase (ADP-forming) (rxn00187_c), EC 6.3.1.2
   ATP + NH3 + L-Glutamate → ADP + Phosphate + L-Glutamine + H+  (cytosol)
   Genes: 1423714_._3_._peg_._2140 or 1423714_._3_._peg_._2141

5. L-Aspartate:ammonia ligase (AMP-forming) (rxn00340_c), EC 6.3.1.1, 6.3.5.4
   ATP + NH3 + L-Aspartate → PPi + AMP + 2 H+ + L-Asparagine  (cytosol)
   Genes: 1423714_._3_._peg_._750 or 1423714_._3_._peg_._751 or 1423714_._3_._peg_._752

6. Succinate-semialdehyde:NAD+ oxidoreductase (rxn00508_c), EC 1.2.1.16, 1.2.1.24
   H2O + NAD + 4-Oxobutanoate → NADH + Succinate + 2 H+  (cytosol)
   Genes: 1423714_._3_._peg_._2579

7. Carbon-dioxide:ammonia ligase (ADP-forming,carbamate-phosphorylating) (rxn00113_c), EC 6.3.4.16, 6.3.4.16-
   H2O + 2 ATP + CO2 + NH3 ⇌ 2 ADP + Phosphate + 3 H+ + Carbamoylphosphate  (cytosol)
   Genes: 1423714_._3_._peg_._1718